Central Metabolism in Olsenella profusa F0195
Subsystem of EMBL GEMs Olsenella profusa F0195, a genome-scale metabolic model of Olsenella profusa F0195. It holds 3 reactions and 2 genes.
The model file names no subsystems; reactions are grouped by the subsystem or pathway that their identifiers have in BiGG, VMH, KEGG or MetaCyc, so a group may be only a fragment of its pathway.

1. Isobutyryl-CoA mutase, EC 5.4.99.13
   Butanoyl-CoA ⇌ Isobutyryl-CoA  (cytosol)

2. Inositol 2-dehydrogenase, EC 1.1.1.18
   Myo-Inositol + Nicotinamide adenine dinucleotide → H+ + Nicotinamide adenine dinucleotide - reduced + 2-Inosose  (cytosol)
   Genes: WP_084620982.1

3. Pyruvate,phosphate dikinase., EC 2.7.9.1
   ATP + Phosphate + Pyruvate → AMP + H+ + Phosphoenolpyruvate + Diphosphate  (cytosol)
   Genes: WP_021726112.1